One subsystem of AGORA2 Bacillus cereus VD131, a genome-scale metabolic model of Bacillus cereus VD131, version 2.01: 5 reactions and 7 genes.

- Dimethylallyl diphosphate + Isopentenyl diphosphate → Geranyl diphosphate + Diphosphate in the cytosol. Dimethylallyltranstransferase (EC 2.5.1.1), encoded by unknown genes and IIS_RS26720 and unknown gene.
- Geranyl diphosphate + Isopentenyl diphosphate → Farnesyl diphosphate + Diphosphate in the cytosol. Geranyltranstransferase (EC 2.5.1.10), encoded by (unknown gene and IIS_RS26720 and unknown genes or IIS_RS26720.
- Farnesyl diphosphate + Isopentenyl diphosphate → 2-trans,6-trans,10-trans-geranylgeranyl diphosphate(3-) + Diphosphate in the cytosol. Farnesyltranstransferase (EC 2.5.1.29), encoded by (WP_000776088.1 or IIS_RS13510) or IIS_RS13500.
- Farnesyl diphosphate + Isopentenyl diphosphate → Diphosphate + trans,trans,cis-Geranylgeranyl diphosphate in the cytosol. Farnesyltranstransferase (Trans, Trans, Cis-Geranylgeranyl Diphosphate-Generating) (EC 2.5.1.-), encoded by IIS_RS24810.
- proton + Nicotinamide adenine dinucleotide - reduced + O2 + squalene → (S)-2,3-epoxysqualene + Water + Nicotinamide adenine dinucleotide in the cytosol. Squalene epoxidase (nad[c]), encoded by WP_000746516.1 or WP_000082676.1.

Subsystem: Cholesterol metabolism